One subsystem of 1196160.3 (emmamglass/PATHGENN), a genome-scale metabolic model of Listeria monocytogenes serotype 4b str. 81-0592: 13 reactions and 27 genes.
The model file names no subsystems; reactions are grouped by the subsystem or pathway that their identifiers have in BiGG, VMH, KEGG or MetaCyc, so a group may be only a fragment of its pathway.
Gene identifiers with a prefix, such as lmf:LMOf2365_1897, appear to be sequence matches in KEGG and can belong to other species.

1. (R)-S-Lactoylglutathione methylglyoxal-lyase (isomerizing), EC 4.4.1.5
   (R)-S-Lactoylglutathione <-> GSH + 2-Oxopropanal  (cytosol)
   Genes: lmf:LMOf2365_1897 or lmf:LMOf2365_1111 or lmf:LMOf2365_2200 or pod:PODO_20160 or cohn:KCTCHS21_57290 or lmf:LMOf2365_0426 or lmon:LMOSLCC2376_1062

2. Glyoxalase Ii, EC 3.1.2.6
   H2O + (R)-S-Lactoylglutathione <-> D-Lactate + GSH + H+  (cytosol)
   Genes: ttk:TST_0095 or phx:KGNDJEFE_00345 or hals:D7D81_10885 or haxi:HAALTHF_35130n or myg:ASO20_01050 or gsn:YC6258_03385 or lmf:LMOf2365_2199 or asul:DFR86_10350

3. 'malic' enzyme, EC 1.1.1.38, 1.1.1.39
   L-Malate + NAD <-> NADH + CO2 + Pyruvate  (cytosol)
   Genes: lmf:LMOf2365_1944

4. Pyruvate Formate Lyase, EC 2.3.1.54
   CoA + Pyruvate <-> Formate + Acetyl-CoA  (cytosol)
   Genes: lmo:lmo1917 or lmf:LMOf2365_1425

5. Acetyl Adenylate:Coa Acetyltransferase, EC 6.2.1.1
   CoA + Acetyl adenylate <-> AMP + Acetyl-CoA + H+  (cytosol)
   Genes: llm:llmg_0627 or lmf:LMOf2365_2700

6. Acetyl-CoA:propanoate CoA-transferase, EC 2.8.3.1
   Acetyl-CoA + Propionate <-> Acetate + Propionyl-CoA  (cytosol)
   Genes: lmf:LMOf2365_2204

7. ATP:acetate adenylyltransferase, EC 6.2.1.1
   ATP + Acetate -> Acetyl adenylate + PPi  (cytosol)
   Genes: llm:llmg_0627 or lmf:LMOf2365_2700

8. Ppdk, EC 2.7.9.1
   ATP + Phosphate + Pyruvate -> PPi + AMP + Phosphoenolpyruvate + 2 H+  (cytosol)
   Genes: lmf:LMOf2365_1896

9. NTP:pyruvate O2-phosphotransferase, EC 2.7.1.40
   NTP + Pyruvate <-> NDP + Phosphoenolpyruvate + H+  (cytosol)
   Genes: lmf:LMOf2365_1592

10. ATP:pyruvate, water phosphotransferase, EC 2.7.9.2
   H2O + ATP + Pyruvate -> Phosphate + AMP + Phosphoenolpyruvate + 3 H+  (cytosol)
   Genes: lmo:lmo0411

11. L-Lactate Dehydrogenase (Ferricytochrome), EC 1.1.2.3
   2 Cytochrome c3+ + L-Lactate <-> 2 Cytochrome c2+ + Pyruvate + 2 H+  (cytosol)
   Genes: spiu:SPICUR_03650

12. Pyruvate:oxygen 2-oxidoreductase (phosphorylating), EC 1.2.3.3
   O2 + Phosphate + Pyruvate + H+ -> H2O2 + Acetylphosphate + CO2  (cytosol)
   Genes: lmf:LMOf2365_0758

13. Acylphosphatase, EC 3.6.1.7
   H2O + Acetylphosphate -> Phosphate + Acetate + H+  (cytosol)
   Genes: lmo:lmo1381

Genes: lmf:LMOf2365_1897, lmf:LMOf2365_1111, lmf:LMOf2365_2200, pod:PODO_20160, cohn:KCTCHS21_57290, lmf:LMOf2365_0426, lmon:LMOSLCC2376_1062, lmo:lmo1917, lmf:LMOf2365_1425, lmf:LMOf2365_1896, ttk:TST_0095, phx:KGNDJEFE_00345, hals:D7D81_10885, haxi:HAALTHF_35130n, myg:ASO20_01050, gsn:YC6258_03385, lmf:LMOf2365_2199, asul:DFR86_10350, lmf:LMOf2365_1944, lmf:LMOf2365_1592, lmo:lmo0411, llm:llmg_0627, lmf:LMOf2365_2700, lmo:lmo1381, spiu:SPICUR_03650, lmf:LMOf2365_0758, lmf:LMOf2365_2204

Subsystem: Pyruvate metabolism